inosine-5'-phosphate biosynthesis II in Citrobacter youngae
Subsystem of Citrobacter_youngae_Metacyc (JunGeng/Microbiota-D3), a genome-scale metabolic model of Citrobacter youngae. It holds 4 reactions and 3 genes.

reaction | equation | compartment | EC | gene rule | PMID
inosine monophosphate cyclohydrolase;IMP cyclohydrolase | IMP + H2O <-> 5-formamido-1-(5-phospho-D-ribosyl)-imidazole-4-carboxamide | system | 3.5.4.10 | WP_124021406.1 | -
phosphoribosylaminoimidazolecarboxamide formyltransferase;AICAR transformylase;aminoimidazole carboxamide ribonucleotide formyltransferase | 5-amino-1-(5-phospho-D-ribosyl)imidazole-4-carboxamide + FORMYL-THF-GLU-N <-> 5-formamido-1-(5-phospho-D-ribosyl)-imidazole-4-carboxamide + H4PteGlun | system | 2.1.2.3 | WP_124021406.1 | -
phosphoribosylaminoimidazole-succinocarboxamide synthase;phosphoribosylamidoimidazole-succinocarboxamide synthetase | ATP + L-aspartate + 5-amino-1-(5-phospho-D-ribosyl)imidazole-4-carboxylate -> ADP + 5'-phosphoribosyl-4-(N-succinocarboxamide)-5-aminoimidazole + H+ + phosphate | system | 6.3.2.6 | purC [WP_003835086.1] | -
adenylosuccinate lyase;SAICAR lyase;5'-phosphoribosyl-4-(N-succinocarboxamide)-5-aminoimidazole lyase | 5'-phosphoribosyl-4-(N-succinocarboxamide)-5-aminoimidazole <-> 5-amino-1-(5-phospho-D-ribosyl)imidazole-4-carboxamide + fumarate | system | 4.3.2.2 | purB [WP_005120992.1] | -

Genes: WP_124021406.1, purB, purC